Pathway: Glutathione metabolism - Vibrio sp. STUT-A11
KEGG pathway vib00480
Organism: Vibrio sp. STUT-A11 (Prokaryotes > Bacteria > other Gammaproteobacteria > Vibrio)
Derived from the reference map by orthology, which does not show that the pathway is active here.
Only part of this genome's gene assignments is listed here.
Class: Metabolism > Metabolism of other amino acids

Glutathione biosynthesis, glutamate => glutathione (module M00118, complete in this genome)
1) L-Glutamate => gamma-L-Glutamyl-L-cysteine. ATP + L-Glutamate + L-Cysteine <=> ADP + Orthophosphate + gamma-L-Glutamyl-L-cysteine (R00894, EC 6.3.2.2). Catalysed by glutamate---cysteine ligase: gshA (VspSTUT11_04550).
2) gamma-L-Glutamyl-L-cysteine => Glutathione. ATP + gamma-L-Glutamyl-L-cysteine + Glycine <=> ADP + Orthophosphate + Glutathione (R00497, EC 6.3.2.3). Catalysed by glutathione synthase: gshB (VspSTUT11_03820).

Further reactions
- NADPH + Glutathione disulfide => NADP+ + Glutathione. 2 Glutathione + NADP+ <=> Glutathione disulfide + NADPH + H+ (R00115, EC 1.8.1.7). Catalysed by glutathione reductase (NADPH): VspSTUT11_28840.
- Glutathione => Cys-Gly + L-Glutamate. Glutathione + H2O <=> Cys-Gly + L-Glutamate (R00494, EC 3.4.19.13). Catalysed by gamma-glutamyltranspeptidase / glutathione hydrolase: VspSTUT11_00360.
- Cys-Gly => Glycine + L-Cysteine. Cys-Gly + H2O <=> L-Cysteine + Glycine (R00899, EC 3.4.11.1, 3.4.11.2, 3.4.11.23, 3.4.13.-). Catalysed by leucyl aminopeptidase: pepA (VspSTUT11_03550); aminopeptidase N: pepN (VspSTUT11_15990); dipeptidase D: VspSTUT11_23260; PepB aminopeptidase: pepB (VspSTUT11_24030).
- Glutathione + L-Amino acid => (5-L-Glutamyl)-L-amino acid + Cys-Gly. Glutathione + L-Amino acid <=> Cys-Gly + (5-L-Glutamyl)-L-amino acid (R01262, EC 2.3.2.2). Catalysed by gamma-glutamyltranspeptidase / glutathione hydrolase: VspSTUT11_00360.
- R-S-Glutathione => R-S-Cysteinylglycine + L-Glutamate. R-S-Glutathione + H2O <=> R-S-Cysteinylglycine + L-Glutamate (R03916, EC 2.3.2.2). Catalysed by gamma-glutamyltranspeptidase / glutathione hydrolase: VspSTUT11_00360.
- R-S-Cysteinylglycine => S-Substituted L-cysteine + Glycine. R-S-Cysteinylglycine + H2O <=> S-Substituted L-cysteine + Glycine (R04951, EC 3.4.11.1, 3.4.11.2, 3.4.11.23, 3.4.13.-). Catalysed by leucyl aminopeptidase: pepA; aminopeptidase N: pepN; dipeptidase D: VspSTUT11_23260; PepB aminopeptidase: pepB.
- NADP+ => NADPH. beta-D-Glucose 6-phosphate + NADP+ <=> D-Glucono-1,5-lactone 6-phosphate + NADPH + H+ (R02736, EC 1.1.1.363, 1.1.1.49). Catalysed by glucose-6-phosphate 1-dehydrogenase: zwf (VspSTUT11_16570).

Modules complete in this genome
- Glutathione biosynthesis, glutamate => glutathione (M00118)
